Cardiolipin Biosynthesis CL(18:1(11Z)/18:1(9Z)/18:1(9Z)/16:1(9Z)) (SMP0028613, PW029490)

Organism: Homo sapiens
Category: Metabolite Pathway / Metabolic

Summary:
Cardiolipin (CL) is an important component of the inner mitochondrial membrane where it constitutes about 20% of the total lipid composition. It is essential for the optimal function of numerous enzymes that are involved in mitochondrial energy metabolism. (Wikipedia) Cardiolipin biosynthesis occurs mainly in the mitochondria, but there also exists an alternative synthesis route for CDP-diacylglycerol that takes place in the endoplasmic reticulum. This second route may supplement this pathway. All membrane-localized enzymes are coloured dark green in the image. First, dihydroxyacetone phosphate (or glycerone phosphate) from glycolysis is used by the cytosolic enzyme glycerol-3-phosphate dehydrogenase [NAD(+)] to synthesize sn-glycerol 3-phosphate. Second, the mitochondrial outer membrane enzyme glycerol-3-phosphate acyltransferase esterifies an acyl-group to the sn-1 position of sn-glycerol 3-phosphate to form 1-acyl-sn-glycerol 3-phosphate (lysophosphatidic acid or LPA). Third, the enzyme 1-acyl-sn-glycerol-3-phosphate acyltransferase converts LPA into phosphatidic acid (PA or 1,2-diacyl-sn-glycerol 3-phosphate) by esterifying an acyl-group to the sn-2 position of the glycerol backbone. PA is then transferred to the inner mitochondrial membrane to continue cardiolipin synthesis. Fourth, magnesium-dependent phosphatidate cytidylyltransferase catalyzes the conversion of PA into CDP-diacylglycerol. Fifth, CDP-diacylglycerol--glycerol-3-phosphate 3-phosphatidyltransferase synthesizes phosphatidylglycerophosphate (PGP). Sixth, phosphatidylglycerophosphatase and protein-tyrosine phosphatase dephosphorylates PGP to form phosphatidylglycerol (PG). Last, cardiolipin synthase catalyzes the synthesis of cardiolipin by transferring a phosphatidyl group from a second CDP-diacylglycerol to PG. It requires a divalent metal cation cofactor.

Reactions:
1. NADH + Dihydroxyacetone phosphate + Hydrogen Ion => NAD + Glycerol 3-phosphate; enzyme: Glycerol-3-phosphate dehydrogenase [NAD(+)], cytoplasmic (GPD1)
2. Glycerol 3-phosphate + cis-Vaccenoyl-CoA => Coenzyme A + LPA(18:1(11Z)/0:0); enzyme: Glycerol-3-phosphate acyltransferase 1, mitochondrial (GPAM)
3. Oleoyl-CoA + LPA(18:1(11Z)/0:0) => Coenzyme A + PA(18:1(11Z)/18:1(9Z)); enzyme: 1-acyl-sn-glycerol-3-phosphate acyltransferase epsilon (AGPAT5)
4. Cytidine triphosphate + PA(18:1(11Z)/18:1(9Z)) => CDP-DG(18:1(11Z)/18:1(9Z)) + Pyrophosphate; enzyme: Phosphatidate cytidylyltransferase 2 (CDS2); EC 2.7.7.41
5. CDP-DG(18:1(11Z)/18:1(9Z)) + Glycerol 3-phosphate => Cytidine monophosphate + PGP(18:1(11Z)/18:1(9Z)); enzyme: CDP-diacylglycerol--glycerol-3-phosphate 3-phosphatidyltransferase, mitochondrial (PGS1); EC 2.7.8.5
6. PGP(18:1(11Z)/18:1(9Z)) + Water => PG(18:1(11Z)/18:1(9Z)) + Phosphate; enzyme: Phosphatidylglycerophosphatase and protein-tyrosine phosphatase 1 (PTPMT1)
7. CDP-DG(18:1(9Z)/16:1(9Z)) + PG(18:1(11Z)/18:1(9Z)) => Cytidine monophosphate + CL(18:1(11Z)/18:1(9Z)/18:1(9Z)/16:1(9Z)); enzyme: Cardiolipin synthase (CRLS1)

Linked pathways:
Glycolysis via Dihydroxyacetone phosphate

Proteins:
Phosphatidate cytidylyltransferase 2 (CDS2, O95674); Cardiolipin synthase (CRLS1, Q9UJA2); CDP-diacylglycerol--glycerol-3-phosphate 3-phosphatidyltransferase, mitochondrial (PGS1, Q32NB8); Glycerol-3-phosphate acyltransferase 1, mitochondrial (GPAM, Q9HCL2); Glycerol-3-phosphate dehydrogenase [NAD(+)], cytoplasmic (GPD1, P21695); Phosphatidylglycerophosphatase and protein-tyrosine phosphatase 1 (PTPMT1, Q8WUK0); 1-acyl-sn-glycerol-3-phosphate acyltransferase epsilon (AGPAT5, Q9NUQ2)

Metabolites:
CDP-DG(18:1(11Z)/18:1(9Z)); CDP-DG(18:1(9Z)/16:1(9Z)); CL(18:1(11Z)/18:1(9Z)/18:1(9Z)/16:1(9Z)); Coenzyme A; Cytidine monophosphate; Cytidine triphosphate; Dihydroxyacetone phosphate; Glycerol 3-phosphate; Hydrogen Ion; LPA(18:1(11Z)/0:0); NAD; NADH; Oleoyl-CoA; PA(18:1(11Z)/18:1(9Z)); PG(18:1(11Z)/18:1(9Z)); PGP(18:1(11Z)/18:1(9Z)); Phosphate; Pyrophosphate; Water; cis-Vaccenoyl-CoA

References:
PMID 16678169, PMID 21173190, PMID 22409430, PMID 18238778, PMID 16460752, PMID 24549054, PMID 7772607, PMID 14702039, PMID 17974005